Terpenoid backbone biosynthesis in Lacticaseibacillus casei
Subsystem of Lactobacillus casei KL1-Liu (Tjmoutinho/Lactobacillus), a genome-scale metabolic model of Lacticaseibacillus casei. It holds 9 reactions and 11 genes.
The model file names no subsystems; reactions are grouped by the subsystem or pathway that their identifiers have in BiGG, VMH, KEGG or MetaCyc, so a group may be only a fragment of its pathway.

reaction | equation | compartment | EC | gene rule | PMID
rxn01607_c: ATP:(R)-mevalonate 5-phosphotransferase | ATP + Mevalonic acid <=> ADP + H+ + 5-phosphomevalonate | cytosol | 2.7.1.36 | 1582_._26_._peg_._664 or 1582_._26_._peg_._2628 | -
rxn02322_c: ATP:(R)-5-phosphomevalonate phosphotransferase | ATP + H+ + 5-phosphomevalonate <=> ADP + 5-diphosphomevalonate | cytosol | 2.7.4.2 | 1582_._26_._peg_._46 | -
rxn00829_c: ATP:(R)-5-diphosphomevalonate carboxy-lyase (adding ATP; isopentenyl-diphosphate-forming) | ATP + 5-diphosphomevalonate => ADP + Phosphate + CO2 + Isopentenyldiphosphate | cytosol | 4.1.1.33 | 1582_._26_._peg_._663 | -
rxn01486_c: trans,trans-Farnesyl-diphosphate:isopentenyl-diphosphate farnesyltranstransferase | Isopentenyldiphosphate + Farnesyldiphosphate => PPi + H+ + Geranylgeranyl diphosphate | cytosol | 2.5.1.29 | (1582_._26_._peg_._1592 or 1582_._26_._peg_._2155) or 1582_._26_._peg_._1593 | -
rxn00830_c: Isopentenyl-diphosphate delta3-delta2-isomerase | Isopentenyldiphosphate <=> DMAPP | cytosol | 5.3.3.2 | 1582_._26_._peg_._662 | -
rxn01213_c: Dimethylallyl-diphosphate:isopentenyl-diphosphate | Isopentenyldiphosphate + DMAPP => PPi + H+ + Geranyldiphosphate | cytosol | 2.5.1.1 | 1582_._26_._peg_._558 | -
rxn01466_c: Geranyl-diphosphate:isopentenyl-diphosphate geranyltrans-transferase | Isopentenyldiphosphate + Geranyldiphosphate => PPi + H+ + Farnesyldiphosphate | cytosol | 2.5.1.10 | 1582_._26_._peg_._558 or 1582_._26_._peg_._558 | -
rxn09345_c: Undecaprenyl diphosphate synthase | 8 Isopentenyldiphosphate + Farnesyldiphosphate <=> 8 PPi + 8 H+ + Bactoprenyl diphosphate | cytosol | 2.5.1.31 | 1582_._26_._peg_._1662 | -
rxn01500_c: (R)-Mevalonate:NAD+ oxidoreductase (CoA-acetylating) | 2 NAD + CoA + Mevalonic acid <=> 2 NADH + 2 H+ + HMG-CoA | cytosol | 1.1.1.88 | 1582_._26_._peg_._410 | -

Genes: 1582_._26_._peg_._1592, 1582_._26_._peg_._2155, 1582_._26_._peg_._1593, 1582_._26_._peg_._662, 1582_._26_._peg_._663, 1582_._26_._peg_._664, 1582_._26_._peg_._2628, 1582_._26_._peg_._410, 1582_._26_._peg_._558, 1582_._26_._peg_._46, 1582_._26_._peg_._1662